Biotin metabolism in Bacillus cereus BAG5X1 1
Subsystem of AGORA2 Bacillus cereus BAG5X1 1, a genome-scale metabolic model of Bacillus cereus BAG5X1 1, version 2.01. It holds 20 reactions and 16 genes.

reaction | equation | compartment | EC | gene rule | PMID
AOXSr: 8-amino-7-oxononanoate synthase | L-alanine + H+ + Pimeloyl-CoA ⇌ 8-Amino-7-oxononanoate + CO2 + CoA | cytosol | 2.3.1.47 | - | -
AMAOTr: adenosylmethionine-8-amino-7-oxononanoate transaminase | 8-Amino-7-oxononanoate + S-Adenosyl-L-methionine ⇌ S-Adenosyl-4-methylthio-2-oxobutanoate + 7,8-Diaminononanoate | cytosol | 2.6.1.62 | 1053189.3.1337.peg or 1053189.3.1993.peg or 1053189.3.3649.peg | -
DBTS: dethiobiotin synthase | ATP + CO2 + 7,8-Diaminononanoate → ADP + Dethiobiotin + 3 H+ + phosphate | cytosol | 6.3.3.3 | 1053189.3.1338.peg | -
BTS4: Biotin synthase | S-Adenosyl-L-methionine + Dethiobiotin + Sulfur → Biotin + 5-Deoxyadenosine + H+ + L-methionine | cytosol | 2.8.1.6 | 1053189.3.1342.peg | -
BAAH: Biotin-amide amidohydrolase | Biotin amide + H2O ⇌ Biotin + Ammonium | cytosol | - | IEE_RS14900 or WP_002200608.1 or WP_002201866.1 or IEE_RS23470 | -
BACCL: Biotin-[Acetyl Coenzyme A-Carboxylase] Ligase | ATP + Biotin + H+ → Biotinyl-5-AMP + Diphosphate | cytosol | 6.2.1.11, 6.3.4.10, 6.3.4.11, 6.3.4.15, 6.3.4.9 | WP_002200449.1 or WP_002200496.1 | -
BACCLi: biotin-[acetyl-CoA-carboxylase] ligase, irreversible | Biotinyl-5-AMP + Diphosphate → ATP + Biotin + H+ | cytosol | 6.2.1.11, 6.3.4.9, 6.3.4.10, 6.3.4.11, 6.3.4.15 | WP_002200449.1 or WP_002200496.1 | -
BTNPL: Holocarboxylase Synthestase (Biotin Protein Ligase) | Apocarboxylase (Lys residue) + Biotinyl-5-AMP → AMP + Holocarboxylase (biotin covalent bound to Lys residue of apoC) + H+ | cytosol | - | WP_002200449.1 or WP_002200496.1 | -
BTNCLi: biotin-carboxyl-carrier-protein:carbon-dioxide ligase (ADP-forming) | Holocarboxylase (biotin covalent bound to Lys residue of apoC) + ATP + Bicarbonate → ADP + Carboxybiotin-carboxyl-carrier protein + H+ + phosphate | cytosol | - | (IEE_RS18115 and IEE_RS06390 and IEE_RS06395 and unknown gene) or WP_002201973.1 | -
BTND1: Biotinidase (Biotin) | Biocytin + H2O → Biotin + L-lysine | cytosol | 3.5.1.12 | IEE_RS14900 or WP_002201866.1 or WP_002200608.1 or IEE_RS23470 | -
MALCOAMT: Malonyl-CoA methyltransferase BioC | S-Adenosyl-L-methionine + Malonyl-CoA → S-Adenosyl-L-homocysteine + Malonyl-CoA methyl ester | cytosol | 2.1.1.197 | - | -
MALCOACD: Malonyl-CoA condensation catalyzed by FabH | H+ + Malonyl-[acyl-carrier protein] + Malonyl-CoA methyl ester → 3-ketoglutaryl-ACP methyl ester + CO2 + CoA | cytosol | - | - | -
3OAACPR1: 3-ketoacyl-ACP-reductase (FabG) | 3-ketoglutaryl-ACP methyl ester + H+ + NADPH → 3-hydroxyglutaryl-ACP methyl ester + NADP+ | cytosol | - | - | -
3HACPR1: 3-hydroxyacyl-ACP-dehydratase (FabZ) | 3-hydroxyglutaryl-ACP methyl ester → Enoylglutaryl-ACP methyl ester + H2O | cytosol | - | - | -
EACPR1: Enoyl-ACP-reductase (FabI) | Enoylglutaryl-ACP methyl ester + H+ + NADPH → Glutaryl-ACP methyl ester + NADP+ | cytosol | - | - | -
GACPCD: Glutaryl-ACP condensation catalyzed by FabB or FabF | Glutaryl-ACP methyl ester + H+ + Malonyl-[acyl-carrier protein] → 3-ketopimeloyl-ACP methyl ester + acyl carrier protein + CO2 | cytosol | - | - | -
3OAACPR2: 3-ketoacyl-ACP-reductase (FabG) | 3-ketopimeloyl-ACP methyl ester + H+ + NADPH → 3-hydroxypimeloyl-ACP methyl ester + NADP+ | cytosol | - | - | -
3HACPR2: 3-hydroxyacyl-ACP-dehydratase (FabZ) | 3-hydroxypimeloyl-ACP methyl ester → Enoylpimeloyl-ACP methyl ester + H2O | cytosol | - | - | -
EACPR2: Enoyl-ACP-reductase (FabI) | Enoylpimeloyl-ACP methyl ester + H+ + NADPH → NADP+ + Pimeloyl-ACP methyl ester | cytosol | - | - | -
PMACPME: Cleavage of ester from pimeloyl-ACP methyl ester (BioH) | H2O + Pimeloyl-ACP methyl ester → H+ + methanol + Pimeloyl-ACP | cytosol | 3.1.1.85 | 1053189.3.1340_4.peg | -

Genes: 1053189.3.1337.peg, 1053189.3.1993.peg, 1053189.3.3649.peg, IEE_RS14900, WP_002200608.1, WP_002201866.1, IEE_RS23470, WP_002200449.1, WP_002200496.1, IEE_RS18115, IEE_RS06390, IEE_RS06395, WP_002201973.1, 1053189.3.1342.peg, 1053189.3.1338.peg, 1053189.3.1340_4.peg